AGORA2 Staphylococcus aureus 930918 3: Pyrimidine catabolism
Organism: Staphylococcus aureus 930918 3
10 reactions and 5 genes.

1. DCMP Deaminase (DCMPDA), EC 3.5.4.12
   dCMP + H2O + H+ ⇌ dUMP + Ammonium  (cytosol)
   Genes: SA930_RS00965
   Rhea 22927; KEGG R01663; MetaNetX MNXR97185

2. 5-Nucleotidase (dUMP) (NTD1), EC 3.1.3.5, 3.1.3.89
   dUMP + H2O → Deoxyuridine + phosphate  (cytosol)
   Genes: SA930_RS04895 or SA930_RS15330
   Rhea 29358; KEGG R02102; MetaNetX MNXR102028

3. 5-Nucleotidase (UMP) (NTD2), EC 3.1.3.5
   H2O + UMP → phosphate + Uridine  (cytosol)
   Genes: SA930_RS15330 or SA930_RS04895
   Rhea 29362; KEGG R00963; MetaNetX MNXR102032

4. Pyrimidine-Nucleoside Phosphorylase (Uracil) (PYNP2r), EC 2.4.2.2, 2.4.2.3
   phosphate + Uridine ⇌ alpha-D-Ribose 1-phosphate + uracil  (cytosol)
   Genes: SA930_RS09505
   Rhea 24391; KEGG R01876; MetaNetX MNXR103377

5. pyrimidine nucleoside phosphorylase cytosine (PYNP1r), EC 2.4.2.2
   cytosine + alpha-D-Ribose 1-phosphate ⇌ Cytidine + phosphate  (cytosol)
   Genes: SA930_RS09505
   MetaNetX MNXR4547

6. Cytidine Deaminase (CYTD), EC 3.5.4.5
   Cytidine + H2O + H+ → Ammonium + Uridine  (cytosol)
   Genes: SA930_RS01070
   Rhea 16072; KEGG R01878; MetaNetX MNXR97039

7. 5-Nucleotidase (dCMP) (NTD3), EC 3.1.3.5, 3.1.3.89
   dCMP + H2O → Deoxycytidine + phosphate  (cytosol)
   Genes: SA930_RS04895 or SA930_RS15330
   Rhea 29366; KEGG R01664; MetaNetX MNXR102033

8. Deoxycytidine Deaminase (DCYTD), EC 3.5.4.5
   Deoxycytidine + H2O + H+ → Deoxyuridine + Ammonium  (cytosol)
   Genes: SA930_RS01070
   Rhea 13436; KEGG R02485; MetaNetX MNXR97207

9. 5-Nucleotidase (CMP) (NTD4), EC 3.1.3.5, 3.1.3.91
   CMP + H2O → Cytidine + phosphate  (cytosol)
   Genes: SA930_RS04895 or SA930_RS15330
   Rhea 29370; KEGG R00511; MetaNetX MNXR102034

10. 5-Nucleotidase (dTMP) (NTD5), EC 3.1.3.35, 3.1.3.5, 3.1.3.89
   dTMP + H2O → phosphate + Thymidine  (cytosol)
   Genes: SA930_RS04895 or SA930_RS15330
   Rhea 11083; KEGG R01569; MetaNetX MNXR102035

Genes: SA930_RS01070, SA930_RS00965, SA930_RS04895, SA930_RS15330, SA930_RS09505